Squalene and cholesterol synthesis in Escherichia coli KTE112
Subsystem of AGORA2 Escherichia coli KTE112, a genome-scale metabolic model of Escherichia coli KTE112, version 2.01. It holds 4 reactions and 8 genes.

reaction | equation | compartment | EC | gene rule | PMID
DPMVDc: Diphosphomevalonate Decarboxylase, Cytosol | (R)-5-Diphosphomevalonate + ATP -> ADP + Carbon dioxide + Isopentenyl diphosphate + hydrogenphosphate | cytosol | - | WP_000137660.1 | -
IPDDI: Isopentenyl-Diphosphate D-Isomerase | Isopentenyl diphosphate <-> Dimethylallyl diphosphate | cytosol | 5.3.3.2 | WIC_RS08925 or WP_001192818.1 | -
FDPDPL: (2E,6E)-farnesyl-diphosphate diphosphate-lyase(alpha-farnesene-forming) | Farnesyl diphosphate <-> alpha-Farnesene + Diphosphate | cytosol | - | WP_001297933.1 or WIC_RS11700 | -
MEVK1c: Mevalonate Kinase (ATP) Cytosol | ATP + (R)-mevalonate -> (R)-5-phosphonatomevalonate(3-) + ADP + proton | cytosol | - | WP_001219315.1 or WP_000559088.1 or WIC_RS11585 | -